pichia (ISCB-Academy/ISCB-Academy-Tutorial-Community-Modelling): Sterol Biosynthesis
Organism: an organism or community that the file does not name
17 reactions and 12 genes.

- H+ + Nicotinamide adenine dinucleotide phosphate - reduced + 2 Farnesyl diphosphate => Nicotinamide adenine dinucleotide phosphate + 2 Diphosphate + Squalene in the cytoplasm. Squalene synthase (EC 2.5.1.21), encoded by PICST_83429.
- H+ + O2 + Nicotinamide adenine dinucleotide phosphate - reduced + Squalene => H2O + Nicotinamide adenine dinucleotide phosphate + (S)-Squalene-2,3-epoxide in the cytoplasm. Squalene epoxidase (EC 1.14.99.7), encoded by PICST_75910.
- (S)-Squalene-2,3-epoxide => Lanosterol in the cytoplasm. Lanosterol synthase (EC 5.4.99.7), encoded by PICST_63421.
- 2 H+ + 3 O2 + 3 Nicotinamide adenine dinucleotide phosphate - reduced + Lanosterol => 4 H2O + 3 Nicotinamide adenine dinucleotide phosphate + 4,4-dimethylcholesta-8,14,24-trienol + Formate in the cytoplasm. Cytochrome P450 lanosterol 14-alpha-demethylase (EC 1.14.13.70), encoded by PICST_63421.
- H+ + Nicotinamide adenine dinucleotide phosphate - reduced + 4,4-dimethylcholesta-8,14,24-trienol => Nicotinamide adenine dinucleotide phosphate + 4,4-dimethyllanosterol in the cytoplasm. C-14 sterol reductase (EC 1.3.1.70), encoded by PICST_36016.
- 3 H+ + 3 O2 + 3 Nicotinamide adenine dinucleotide phosphate - reduced + 4,4-dimethyllanosterol => 4 H2O + 3 Nicotinamide adenine dinucleotide phosphate + 4alpha-Methylzymosterol-4-carboxylate in the cytoplasm. C-4 sterol methyl oxidase (4,4-dimethylzymosterol) (EC 1.14.13.72), encoded by PICST_74706.
- Nicotinamide adenine dinucleotide + 4alpha-Methylzymosterol-4-carboxylate => H+ + CO2 + Nicotinamide adenine dinucleotide - reduced + 3-Keto-4-methylzymosterol in the cytoplasm. C-3 sterol dehydrogenase (4-methylzymosterol) (EC 1.1.1.170), encoded by PICST_71224.
- H+ + Nicotinamide adenine dinucleotide phosphate - reduced + 3-Keto-4-methylzymosterol => Nicotinamide adenine dinucleotide phosphate + 4-methylzymosterol in the cytoplasm. C-3 sterol keto reductase (4-methylzymosterol) (EC 1.1.1.270), encoded by PICST_61325.
- 3 H+ + 3 O2 + 3 Nicotinamide adenine dinucleotide phosphate - reduced + 4-methylzymosterol => 4 H2O + 3 Nicotinamide adenine dinucleotide phosphate + zymosterol intermediate 1 in the cytoplasm. C-4 sterol methyl oxidase (4-methylzymosterol) (EC 1.14.13.72), encoded by PICST_74706.
- Nicotinamide adenine dinucleotide + zymosterol intermediate 1 => H+ + CO2 + Nicotinamide adenine dinucleotide - reduced + zymosterol intermediate 2 in the cytoplasm. C-3 sterol dehydrogenase (zymosterol) (EC 1.1.1.170), encoded by PICST_71224.
- H+ + Nicotinamide adenine dinucleotide phosphate - reduced + zymosterol intermediate 2 => Nicotinamide adenine dinucleotide phosphate + zymosterol in the cytoplasm. C-3 sterol keto reductase (zymosterol) (EC 1.1.1.270), encoded by PICST_61325.
- S-Adenosyl-L-methionine + zymosterol => H+ + S-Adenosyl-L-homocysteine + fecosterol in the cytoplasm. S-adenosyl-methionine delta-24-sterol-c-methyltransferase (EC 2.1.1.41), encoded by PICST_80971.
- fecosterol => episterol in the cytoplasm. C-8 sterol isomerase (EC 5.-.-.-), encoded by PICST_73274.
- H+ + O2 + Nicotinamide adenine dinucleotide phosphate - reduced + episterol => 2 H2O + Nicotinamide adenine dinucleotide phosphate + ergosta-5,7,24(28)-trienol in the cytoplasm. C-5 sterol desaturase (EC 1.3.3.-), encoded by PICST_28450.
- H+ + O2 + Nicotinamide adenine dinucleotide phosphate - reduced + ergosta-5,7,24(28)-trienol => 2 H2O + Nicotinamide adenine dinucleotide phosphate + Ergosta-5,7,22,24,(28)-tetraen-3beta-ol in the cytoplasm. C-22 sterol desaturase (NADP) (EC 1.14.14.1), encoded by PICST_73043.
- H+ + Nicotinamide adenine dinucleotide phosphate - reduced + Ergosta-5,7,22,24,(28)-tetraen-3beta-ol => Nicotinamide adenine dinucleotide phosphate + Ergosterol in the cytoplasm. C-s24 sterol reductase (EC 1.3.1.71), encoded by PICST_29811.
- H+ + O2 + Nicotinamide adenine dinucleotide - reduced + ergosta-5,7,24(28)-trienol => 2 H2O + Nicotinamide adenine dinucleotide + Ergosta-5,7,22,24,(28)-tetraen-3beta-ol in the cytoplasm. C-22 sterol desaturase (NAD) (EC 1.14.14.1), encoded by PICST_73043.